A KEGG organism pathway
Organism: Erythrobacteraceae bacterium WH01K (Prokaryotes > Bacteria > Alphaproteobacteria > unclassified Erythrobacteraceae)
The steps and any description are KEGG's general ones. This genome's genes are matched to them by orthology.
Only part of this genome's gene assignments is listed here.

Reaction sequence 1 (genes listed for only part of it)
Step 1: Glycerone phosphate <=> D-Glyceraldehyde 3-phosphate. D-Glyceraldehyde 3-phosphate <=> Glycerone phosphate (R01015, EC 5.3.1.1). Catalysed by triosephosphate isomerase (TIM): tpiA (PF049_09405).
Step 2: D-Glyceraldehyde 3-phosphate <=> 3-Phospho-D-glyceroyl phosphate. D-Glyceraldehyde 3-phosphate + Orthophosphate + NAD+ <=> 3-Phospho-D-glyceroyl phosphate + NADH + H+ (R01061, EC 1.2.1.12). Catalysed by glyceraldehyde 3-phosphate dehydrogenase (phosphorylating): gap (PF049_08225).
Step 3: 3-Phospho-D-glyceroyl phosphate <=> 3-Phospho-D-glycerate. Reaction R01512.
Step 4: 3-Phospho-D-glycerate <=> 2-Phospho-D-glycerate. 2-Phospho-D-glycerate <=> 3-Phospho-D-glycerate (R01518, EC 5.4.2.11). Catalysed by 2,3-bisphosphoglycerate-dependent phosphoglycerate mutase: gpmA (PF049_01680).
Step 5: 2-Phospho-D-glycerate <=> Phosphoenolpyruvate. 2-Phospho-D-glycerate <=> Phosphoenolpyruvate + H2O (R00658, EC 4.2.1.11). Catalysed by enolase 1/2/3: eno (PF049_08730).
Step 6: Phosphoenolpyruvate => Pyruvate. ATP + Pyruvate <=> ADP + Phosphoenolpyruvate (R00200, EC 2.7.1.40). Catalysed by pyruvate kinase: pyk (PF049_00895).

Reaction sequence 2
Step 1: D-Fructose 6-phosphate + D-Glyceraldehyde 3-phosphate <=> D-Erythrose 4-phosphate + D-Xylulose 5-phosphate (R01067, EC 2.2.1.1). Catalysed by transketolase: tkt (PF049_08220).
Step 2: D-Erythrose 4-phosphate + D-Fructose 6-phosphate <=> Sedoheptulose 7-phosphate + D-Glyceraldehyde 3-phosphate. Sedoheptulose 7-phosphate + D-Glyceraldehyde 3-phosphate <=> D-Erythrose 4-phosphate + D-Fructose 6-phosphate (R08575, EC 2.2.1.2). Catalysed by transaldolase: fsa (PF049_11400).
Step 3: Sedoheptulose 7-phosphate + D-Glyceraldehyde 3-phosphate <=> D-Ribose 5-phosphate + D-Xylulose 5-phosphate (R01641, EC 2.2.1.1). Catalysed by transketolase: tkt.
Step 4: D-Xylulose 5-phosphate <=> D-Ribulose 5-phosphate. D-Ribulose 5-phosphate <=> D-Xylulose 5-phosphate (R01529, EC 5.1.3.1). Catalysed by ribulose-phosphate 3-epimerase: rpe (PF049_02830).
Step 5: D-Ribulose 5-phosphate <=> D-Ribose 5-phosphate. D-Ribose 5-phosphate <=> D-Ribulose 5-phosphate (R01056, EC 5.3.1.6). Catalysed by ribose 5-phosphate isomerase B: rpiB (PF049_08645).

Reaction sequence 3 (genes listed for only part of it)
Step 1: beta-D-Glucose 6-phosphate => D-Glucono-1,5-lactone 6-phosphate. beta-D-Glucose 6-phosphate + NADP+ <=> D-Glucono-1,5-lactone 6-phosphate + NADPH + H+ (R02736, EC 1.1.1.363, 1.1.1.49). Catalysed by glucose-6-phosphate 1-dehydrogenase: zwf (PF049_11920).
Step 2: D-Glucono-1,5-lactone 6-phosphate => 6-Phospho-D-gluconate. Reaction R02035.
Step 3: 6-Phospho-D-gluconate => 2-Dehydro-3-deoxy-6-phospho-D-gluconate. 6-Phospho-D-gluconate <=> 2-Dehydro-3-deoxy-6-phospho-D-gluconate + H2O (R02036, EC 4.2.1.12). Catalysed by phosphogluconate dehydratase: edd (PF049_11925).
Step 4: 2-Dehydro-3-deoxy-6-phospho-D-gluconate <=> D-Glyceraldehyde 3-phosphate + Pyruvate (R05605, EC 4.1.2.14). Catalysed by 2-dehydro-3-deoxyphosphogluconate aldolase / (4S)-4-hydroxy-2-oxoglutarate aldolase: eda (PF049_04840).

Reaction sequence 4
Step 1: Phosphoenolpyruvate + CO2 => Oxaloacetate. Orthophosphate + Oxaloacetate <=> H2O + Phosphoenolpyruvate + CO2 (R00345, EC 4.1.1.31). Catalysed by phosphoenolpyruvate carboxylase: ppc (PF049_11935).
Step 2: Oxaloacetate <=> (S)-Malate. (S)-Malate + NAD+ <=> Oxaloacetate + NADH + H+ (R00342, EC 1.1.1.37). Catalysed by malate dehydrogenase: mdh (PF049_10730).

Reaction sequence 5 (genes listed for only part of it)
Step 1: CO2 + D-Ribulose 1,5-bisphosphate => 3-Phospho-D-glycerate. Reaction R00024.
Step 2: 3-Phospho-D-glycerate <=> 3-Phospho-D-glyceroyl phosphate. Reaction R01512.
Step 3: 3-Phospho-D-glyceroyl phosphate <=> D-Glyceraldehyde 3-phosphate. Reaction R01061 (gap), as in step 2 of reaction sequence 1.
Step 4: D-Glyceraldehyde 3-phosphate <=> Glycerone phosphate. Reaction R01015 (tpiA), as in step 1 of reaction sequence 1.
Step 5: D-Glyceraldehyde 3-phosphate + Glycerone phosphate <=> D-Fructose 1,6-bisphosphate. Reaction R01068.
Step 6: D-Fructose 1,6-bisphosphate => D-Fructose 6-phosphate. D-Fructose 1,6-bisphosphate + H2O <=> D-Fructose 6-phosphate + Orthophosphate (R00762, EC 3.1.3.11). Catalysed by fructose-1,6-bisphosphatase II / sedoheptulose-1,7-bisphosphatase: glpX (PF049_01525).
Step 7: D-Fructose 6-phosphate + D-Glyceraldehyde 3-phosphate <=> D-Erythrose 4-phosphate + D-Xylulose 5-phosphate. Reaction R01067 (tkt), as in step 1 of reaction sequence 2.
Step 8: D-Erythrose 4-phosphate + Glycerone phosphate => Sedoheptulose 1,7-bisphosphate. Reaction R01829.
Step 9: From the product of step 7: D-Erythrose 4-phosphate + D-Fructose 6-phosphate <=> Sedoheptulose 7-phosphate + D-Glyceraldehyde 3-phosphate. Reaction R08575 (fsa), as in step 2 of reaction sequence 2.
Step 10: From the product of step 8: Sedoheptulose 1,7-bisphosphate => Sedoheptulose 7-phosphate. Sedoheptulose 1,7-bisphosphate + H2O <=> Sedoheptulose 7-phosphate + Orthophosphate (R01845, EC 3.1.3.11, 3.1.3.37). Catalysed by fructose-1,6-bisphosphatase II / sedoheptulose-1,7-bisphosphatase: glpX.
Step 11: Sedoheptulose 7-phosphate + D-Glyceraldehyde 3-phosphate <=> D-Ribose 5-phosphate + D-Xylulose 5-phosphate. Reaction R01641 (tkt), as in step 3 of reaction sequence 2.
Step 12: D-Ribose 5-phosphate <=> D-Ribulose 5-phosphate. Reaction R01056 (rpiB), as in step 5 of reaction sequence 2.
Step 13: From the product of step 11: D-Xylulose 5-phosphate <=> D-Ribulose 5-phosphate. Reaction R01529 (rpe), as in step 4 of reaction sequence 2.
Step 14: D-Ribulose 5-phosphate => D-Ribulose 1,5-bisphosphate. Reaction R01523.

Reaction sequence 6 (genes listed for only part of it)
Step 1: beta-D-Glucose 6-phosphate => D-Glucono-1,5-lactone 6-phosphate. Reaction R02736 (zwf), as in step 1 of reaction sequence 3. Alternatively: beta-D-Glucose 6-phosphate + NAD+ <=> D-Glucono-1,5-lactone 6-phosphate + NADH + H+ (R10907, EC 1.1.1.363). Catalysed by glucose-6-phosphate 1-dehydrogenase: zwf.
Step 2: D-Glucono-1,5-lactone 6-phosphate => 6-Phospho-D-gluconate. Reaction R02035.
Step 3: 6-Phospho-D-gluconate => D-Ribulose 5-phosphate. Reaction R01528 or R10221.
Step 4: D-Ribulose 5-phosphate <=> D-Xylulose 5-phosphate. Reaction R01529 (rpe), as in step 4 of reaction sequence 2.
Step 5: From the product of step 3: D-Ribulose 5-phosphate <=> D-Ribose 5-phosphate. Reaction R01056 (rpiB), as in step 5 of reaction sequence 2.
Step 6: D-Ribose 5-phosphate + D-Xylulose 5-phosphate <=> Sedoheptulose 7-phosphate + D-Glyceraldehyde 3-phosphate. Reaction R01641 (tkt), as in step 3 of reaction sequence 2.
Step 7: Sedoheptulose 7-phosphate + D-Glyceraldehyde 3-phosphate <=> D-Erythrose 4-phosphate + D-Fructose 6-phosphate. Reaction R08575 (fsa), as in step 2 of reaction sequence 2.
Step 8: D-Erythrose 4-phosphate + D-Xylulose 5-phosphate <=> D-Fructose 6-phosphate + D-Glyceraldehyde 3-phosphate. Reaction R01067 (tkt), as in step 1 of reaction sequence 2.
Step 9: D-Fructose 6-phosphate <=> alpha-D-Glucose 6-phosphate. alpha-D-Glucose 6-phosphate <=> D-Fructose 6-phosphate (R13199, EC 5.3.1.9). Catalysed by glucose-6-phosphate isomerase: pgi (PF049_07865).
Step 10: alpha-D-Glucose 6-phosphate <=> beta-D-Glucose 6-phosphate (R02739, EC 5.3.1.9). Catalysed by glucose-6-phosphate isomerase: pgi.

Reaction sequence 7
Step 1: Glycine + Lipoylprotein <=> [Protein]-S8-aminomethyldihydrolipoyllysine + CO2 (R03425, EC 1.4.4.2). Catalysed by glycine cleavage system P protein (glycine dehydrogenase) subunit 1: gcvPA (PF049_12970).
Step 2: [Protein]-S8-aminomethyldihydrolipoyllysine + Tetrahydrofolate <=> Dihydrolipoylprotein + 5,10-Methylenetetrahydrofolate + Ammonia (R04125, EC 2.1.2.10). Catalysed by glycine cleavage system T protein (aminomethyltransferase): gcvT (PF049_12980).
Step 3: Dihydrolipoylprotein => Lipoylprotein. Dihydrolipoylprotein + NAD+ <=> Lipoylprotein + NADH + H+ (R03815, EC 1.8.1.4). Catalysed by dihydrolipoyl dehydrogenase: lpdA (PF049_09115), lpdA (PF049_10760).
Step 4: From the substrate of step 2: Glycine + Tetrahydrofolate => Ammonia + 5,10-Methylenetetrahydrofolate. Glycine + Tetrahydrofolate + NAD+ <=> 5,10-Methylenetetrahydrofolate + Ammonia + CO2 + NADH + H+ (R01221, EC 1.4.1.27). Catalysed by glycine cleavage system P protein (glycine dehydrogenase) subunit 1: gcvPA; dihydrolipoyl dehydrogenase: lpdA; glycine cleavage system T protein (aminomethyltransferase): gcvT; glycine cleavage system H protein: gcvH (PF049_12975).

Reaction sequence 8 (genes listed for only part of it)
Step 1: 3-Phospho-D-glycerate => 3-Phosphonooxypyruvate. 3-Phospho-D-glycerate + NAD+ <=> 3-Phosphonooxypyruvate + NADH + H+ (R01513, EC 1.1.1.95). Catalysed by D-3-phosphoglycerate dehydrogenase / 2-oxoglutarate reductase: serA (PF049_05790).
Step 2: 3-Phosphonooxypyruvate => O-Phospho-L-serine. Reaction R04173.
Step 3: O-Phospho-L-serine => L-Serine. O-Phospho-L-serine + H2O <=> L-Serine + Orthophosphate (R00582, EC 3.1.3.3). Catalysed by phosphoserine phosphatase: serB (PF049_08510).

Reaction sequence 9 (genes listed for only part of it)
Step 1: Propanoyl-CoA => (S)-Methylmalonyl-CoA. Reaction R01859.
Step 2: (S)-Methylmalonyl-CoA => (R)-Methylmalonyl-CoA. (R)-Methylmalonyl-CoA <=> (S)-Methylmalonyl-CoA (R02765, EC 5.1.99.1). Catalysed by methylmalonyl-CoA/ethylmalonyl-CoA epimerase: mce (PF049_07890).
Step 3: (R)-Methylmalonyl-CoA <=> Succinyl-CoA (R00833, EC 5.4.99.2). Catalysed by methylmalonyl-CoA mutase: scpA (PF049_07895).

Further reactions
Acetyl-CoA => Malonyl-CoA. ATP + Acetyl-CoA + HCO3- <=> ADP + Orthophosphate + Malonyl-CoA (R00742, EC 6.4.1.2). Catalysed by acetyl-CoA carboxylase, biotin carboxylase subunit: accC (PF049_06730); acetyl-CoA carboxylase carboxyl transferase subunit beta: accD (PF049_10410); acetyl-CoA carboxylase biotin carboxyl carrier protein: accB (PF049_06735).
Succinate <=> Fumarate. Quinone + Succinate <=> Hydroquinone + Fumarate (R02164, EC 1.3.5.1). Catalysed by succinate dehydrogenase flavoprotein subunit: sdhA (PF049_09995); succinate dehydrogenase cytochrome b subunit: sdhC (PF049_10005); succinate dehydrogenase membrane anchor subunit: sdhD (PF049_10000).
(S)-3-Hydroxybutanoyl-CoA <=> Acetoacetyl-CoA. (S)-3-Hydroxybutanoyl-CoA + NAD+ <=> Acetoacetyl-CoA + NADH + H+ (R01975, EC 1.1.1.35). Catalysed by 3-hydroxyacyl-CoA dehydrogenase: PF049_04600.
Succinate <=> Succinyl-CoA. ATP + Succinate + CoA <=> ADP + Orthophosphate + Succinyl-CoA (R00405, EC 6.2.1.5). Catalysed by succinyl-CoA synthetase alpha subunit: sucD (PF049_10740); succinyl-CoA synthetase beta subunit: sucC (PF049_02285).
Acetoacetyl-CoA <=> (R)-3-Hydroxybutanoyl-CoA. (R)-3-Hydroxybutanoyl-CoA + NADP+ <=> Acetoacetyl-CoA + NADPH + H+ (R01977, EC 1.1.1.36). Catalysed by acetoacetyl-CoA reductase: phbB (PF049_03095).
(2S)-Ethylmalonyl-CoA <=> (2R)-Ethylmalonyl-CoA (R09979, EC 5.1.99.1). Catalysed by methylmalonyl-CoA/ethylmalonyl-CoA epimerase: mce.
Pyruvate => Phosphoenolpyruvate. ATP + Pyruvate + Orthophosphate <=> AMP + Phosphoenolpyruvate + Diphosphate (R00206, EC 2.7.9.1). Catalysed by pyruvate, orthophosphate dikinase: ppdK (PF049_08855).
alpha-D-Glucose => alpha-D-Glucose 6-phosphate. ATP + alpha-D-Glucose <=> ADP + alpha-D-Glucose 6-phosphate (R01786, EC 2.7.1.2). Catalysed by glucokinase: glk (PF049_11930).
Hydrogen peroxide => Oxygen. 2 Hydrogen peroxide <=> Oxygen + 2 H2O (R00009, EC 1.11.1.6). Catalysed by catalase: PF049_13500.
Acetate => Acetyl-CoA. ATP + Acetate + CoA <=> AMP + Diphosphate + Acetyl-CoA (R00235, EC 6.2.1.1). Catalysed by acetyl-CoA synthetase: acs (PF049_12265).
10-Formyltetrahydrofolate => 5,10-Methenyltetrahydrofolate. 5,10-Methenyltetrahydrofolate + H2O <=> 10-Formyltetrahydrofolate + H+ (R01655, EC 3.5.4.9). Catalysed by methylenetetrahydrofolate dehydrogenase (NADP+) / methenyltetrahydrofolate cyclohydrolase: folD (PF049_03675).
5,10-Methenyltetrahydrofolate => 5,10-Methylenetetrahydrofolate. 5,10-Methylenetetrahydrofolate + NADP+ <=> 5,10-Methenyltetrahydrofolate + NADPH (R01220, EC 1.5.1.5). Catalysed by methylenetetrahydrofolate dehydrogenase (NADP+) / methenyltetrahydrofolate cyclohydrolase: folD.
5,10-Methylenetetrahydrofolate => 5-Methyltetrahydrofolate. 5-Methyltetrahydrofolate + NAD+ <=> 5,10-Methylenetetrahydrofolate + NADH + H+ (R07168, EC 1.5.1.54). Catalysed by methylenetetrahydrofolate reductase (NADH): metF (PF049_13000).
Citrate <=> Isocitrate (R01324, EC 4.2.1.3). Catalysed by aconitate hydratase A / 2-methylisocitrate dehydratase: acnA (PF049_13450).
O-Acetyl-L-serine + Hydrogen sulfide => L-Cysteine. O-Acetyl-L-serine + Hydrogen sulfide <=> L-Cysteine + Acetate (R00897, EC 2.5.1.47). Catalysed by cysteine synthase: PF049_05575.
(Z)-But-2-ene-1,2,3-tricarboxylate <=> (2S,3R)-3-Hydroxybutane-1,2,3-tricarboxylate. (2S,3R)-3-Hydroxybutane-1,2,3-tricarboxylate <=> (Z)-But-2-ene-1,2,3-tricarboxylate + H2O (R04425, EC 4.2.1.99). Catalysed by aconitate hydratase A / 2-methylisocitrate dehydratase: acnA.
(S)-Malate <=> Acetyl-CoA + Glyoxylate. (S)-Malate + CoA <=> Acetyl-CoA + H2O + Glyoxylate (R00472, EC 2.3.3.9). Catalysed by malate synthase: PF049_11585.
Pyruvate => Acetyl-CoA. Pyruvate + CoA + NAD+ <=> Acetyl-CoA + CO2 + NADH + H+ (R00209, EC 1.2.1.104). Catalysed by pyruvate dehydrogenase E1 component subunit alpha: pdhA (PF049_09330); dihydrolipoyl dehydrogenase: lpdA.
2-Oxoglutarate => Succinyl-CoA. 2-Oxoglutarate + CoA + NAD+ <=> Succinyl-CoA + CO2 + NADH + H+ (R08549, EC 1.2.1.105). Catalysed by dihydrolipoyl dehydrogenase: lpdA; 2-oxoglutarate dehydrogenase E2 component (dihydrolipoamide succinyltransferase): odhB (PF049_10750).
alpha-D-Glucose 6-phosphate <=> beta-D-Fructose 6-phosphate (R02740, EC 5.3.1.9). Catalysed by glucose-6-phosphate isomerase: pgi.
Formaldehyde => Formate. S-Formylglutathione + H2O <=> Formate + Glutathione (R00527, EC 3.1.2.12). Catalysed by S-formylglutathione hydrolase: fghA (PF049_03930).

Name of this pathway: Carbon metabolism - Erythrobacteraceae bacterium WH01K
KEGG pathway ebk01200
Class: Pathway map

Modules complete in this genome
Cysteine biosynthesis, serine => cysteine (M00021)
Citrate cycle, first carbon oxidation, oxaloacetate => 2-oxoglutarate (M00010)
Citrate cycle, second carbon oxidation, 2-oxoglutarate => oxaloacetate (M00011)
Glyoxylate cycle (M00012)
Glycolysis, core module involving three-carbon compounds (M00002)
Pentose phosphate pathway, non-oxidative phase, fructose-6P => ribose-5P (M00007)
Entner-Doudoroff pathway, glucose-6P => glyceraldehyde-3P + pyruvate (M00008)
CAM (Crassulacean acid metabolism), dark (M00168)
CAM (Crassulacean acid metabolism), light (M00169)
